GCF_018458805.1 (pascalaldo/bigg_models_data): Pyrimidine metabolism
Organism: an organism or community that the file does not name
20 reactions and 8 genes.
The model file names no subsystems; reactions are grouped by the subsystem or pathway that their identifiers have in BiGG, VMH, KEGG or MetaCyc, so a group may be only a fragment of its pathway.

1. DATP:uridine 5'-phosphotransferase, EC 2.7.1.48
   DATP + Uridine -> DADP + H+ + UMP  (cytosol)
   Genes: CLOINNGCF_018458805_18060
   KEGG R01549; MetaNetX MNXR97177

2. DCMP deaminase, EC 3.5.4.12
   DCMP + H2O + H+ -> DUMP + Ammonium  (cytosol)
   Genes: CLOINNGCF_018458805_07595 or CLOINNGCF_018458805_20535
   Rhea 22924, 22925; KEGG R01663; MetaNetX MNXR97185

3. DGTP:uridine 5'-phosphotransferase, EC 2.7.1.48
   DGTP + Uridine -> DGDP + H+ + UMP  (cytosol)
   Genes: CLOINNGCF_018458805_18060
   KEGG R01880; MetaNetX MNXR97351

4. Dihydropyrimidinase, EC 3.5.2.2
   5,6-dihydrouracil + H2O -> N-Carbamoyl-beta-alanine + H+  (cytosol)
   Genes: CLOINNGCF_018458805_18690
   Rhea 16121, 16122; KEGG R02269; MetaNetX MNXR97432

5. DTTP:uridine 5'-phosphotransferase, EC 2.7.1.48
   DTTP + Uridine -> DTDP + H+ + UMP  (cytosol)
   Genes: CLOINNGCF_018458805_18060
   KEGG R02097; MetaNetX MNXR97811

6. Pyrimidine-nucleoside phosphorylase (cytosine), EC 2.4.2.2
   Cytosine + Alpha-D-Ribose 1-phosphate <-> Cytidine + Phosphate  (cytosol)
   Genes: CLOINNGCF_018458805_06585
   KEGG R02296; MetaNetX MNXR103376

7. DATP:cytidine 5'-phosphotransferase, EC 2.7.1.48
   Cytidine + DATP -> CMP + DADP + H+  (cytosol)
   Genes: CLOINNGCF_018458805_18060
   KEGG R01548; MetaNetX MNXR97172

8. DCTP:cytidine 5'-phosphotransferase, EC 2.7.1.48
   Cytidine + DCTP -> CMP + DCDP + H+  (cytosol)
   Genes: CLOINNGCF_018458805_18060
   KEGG R02371; MetaNetX MNXR97200

9. DGTP:cytidine 5'-phosphotransferase, EC 2.7.1.48
   Cytidine + DGTP -> CMP + DGDP + H+  (cytosol)
   Genes: CLOINNGCF_018458805_18060
   KEGG R02091; MetaNetX MNXR97326

10. DTTP:cytidine 5'-phosphotransferase, EC 2.7.1.48
   Cytidine + DTTP -> CMP + DTDP + H+  (cytosol)
   Genes: CLOINNGCF_018458805_18060
   KEGG R02096; MetaNetX MNXR97808

11. DUTP:cytidine 5'-phosphotransferase, EC 2.7.1.48
   Cytidine + DUTP <-> CMP + DUDP + H+  (cytosol)
   Genes: CLOINNGCF_018458805_18060
   KEGG R02372; MetaNetX MNXR97821

12. ITP:cytidine 5'-phosphotransferase, EC 2.7.1.48
   Cytidine + ITP -> CMP + H+ + IDP  (cytosol)
   Genes: CLOINNGCF_018458805_12420 or CLOINNGCF_018458805_18060
   KEGG R00962; MetaNetX MNXR100885

13. Pyruvate kinase(5), EC 2.7.1.40
   H+ + IDP + Phosphoenolpyruvate -> ITP + Pyruvate  (cytosol)
   Genes: CLOINNGCF_018458805_02670
   KEGG R00724; MetaNetX MNXR103374

14. Uridine kinase (ITP:Uridine), EC 2.7.1.48
   ITP + Uridine -> H+ + IDP + UMP  (cytosol)
   Genes: CLOINNGCF_018458805_12420 or CLOINNGCF_018458805_18060
   KEGG R00970; MetaNetX MNXR105164

15. UTP:cytidine 5'-phosphotransferase, EC 2.7.1.48
   Cytidine + UTP -> CMP + H+ + UDP  (cytosol)
   Genes: CLOINNGCF_018458805_18060
   KEGG R00516; MetaNetX MNXR105173

16. RNTR3_2
   CTP + Reduced FMN -> DCTP + FMN C17H19N4O9P + H2O  (cytosol)
   Genes: CLOINNGCF_018458805_10755

17. DCTP:uridine 5'-phosphotransferase, EC 2.7.1.48
   DCTP + Uridine -> DCDP + H+ + UMP  (cytosol)
   Genes: CLOINNGCF_018458805_18060
   KEGG R02327; MetaNetX MNXR97206

18. RNTR4_2
   Reduced FMN + UTP -> DUTP + FMN C17H19N4O9P + H2O  (cytosol)
   Genes: CLOINNGCF_018458805_10755

19. DUTP:uridine 5'-phosphotransferase, EC 2.7.1.48
   DUTP + Uridine -> DUDP + H+ + UMP  (cytosol)
   Genes: CLOINNGCF_018458805_18060
   KEGG R02332; MetaNetX MNXR97823

20. UTP:uridine 5'-phosphotransferase, EC 2.7.1.48
   Uridine + UTP -> H+ + UDP + UMP  (cytosol)
   Genes: CLOINNGCF_018458805_18060
   KEGG R00967; MetaNetX MNXR105177

Genes: CLOINNGCF_018458805_18060, CLOINNGCF_018458805_07595, CLOINNGCF_018458805_20535, CLOINNGCF_018458805_18690, CLOINNGCF_018458805_12420, CLOINNGCF_018458805_02670, CLOINNGCF_018458805_06585, CLOINNGCF_018458805_10755